Reactions with no subsystem in Pseudomonas aeruginosa (strain UCBPP-PA14) (part 5 of 7)
Subsystem of Path2Models BMID000000140247, a genome-scale metabolic model of Pseudomonas aeruginosa (strain UCBPP-PA14). It holds 890 reactions and 706 genes.

483. MNXR21182_i
   4 H2O + 2 a peptidoglycan dimer (mycobacteria) <=> H(+) + a peptidoglycan with D,D cross-links (mycobacteria) + 4 D-alanine zwitterion + ω, mono-trans,octa-cis-decaprenyl diphosphate  (intracellular)
   Genes: MetaCyc_GI5K_5079_MONOMER

484. MNXR21372_i, EC 2.4.1.-
   H(+) + ω, mono-trans,octa-cis-decaprenyl diphosphate + a peptidoglycan dimer (mycobacteria) <=> 2 N-acetylglucosamine--N-acetylmuramyl-(pentapeptide) pyrophosphoryl-decaprenol  (intracellular)
   Genes: MetaCyc_GI5K_5079_MONOMER

485. MNXR21181_i
   4 H2O + 2 a peptidoglycan dimer (mycobacteria) <=> H(+) + a peptidoglycan with L,D cross-links (mycobacteria) + 4 D-alanine zwitterion + ω, mono-trans,octa-cis-decaprenyl diphosphate  (intracellular)

486. MNXR63920_i, EC 2.4.1.129
   H(+) + a peptidoglycan dimer (meso-diaminopimelate containing) + Undecaprenyl diphosphate <=> 2 N-acetylmuramoyl-L-alanyl-D-glutamyl-meso-2,6-diaminopimelyl-D-alanyl-D-alanine-diphosphoundecaprenyl-N-acetylglucosamine  (intracellular)
   Genes: MetaCyc_GI5K_397_MONOMER

487. MNXR61525_i, EC 2.4.1.129
   undecaprenyldiphosphonato-N-acetyl-(N-acetylglucosaminyl)muramoyl-L-alanyl-gamma-D-glutamyl-L-lysyl-D-alanyl-D-alanine + peptidoglycan <=> peptidoglycan + Undecaprenyl diphosphate  (intracellular)

488. MNXR22215_i
   2 Fe(2+) + 2 dioxygen <=> 2 Fe(3+) + 2 superoxide  (intracellular)

489. superoxide:superoxide oxidoreductase, EC 1.15.1.1
   2 H(+) + 2 superoxide <=> hydrogen peroxide + dioxygen  (intracellular)
   Genes: MetaCyc_GI5K_4613_MONOMER or MetaCyc_GI5K_4716_MONOMER

490. MNXR26753_i, EC 1.10.3.9
   2 plastoquinol-9 + dioxygen <=> 2 plastoquinone-9 + 2 H2O + 4 hnu  (intracellular)
   Genes: MetaCyc_GI5K_3242_MONOMER

491. MNXR62581_i, EC 1.6.5.2
   H(+) + plastoquinone-9 + NADPH <=> plastoquinol-9 + NADP(+)  (intracellular)
   Genes: MetaCyc_GI5K_5364_MONOMER

492. MNXR23892_i, EC 1.1.1.100
   H(+) + a 3-oxo-cis-vaccenoyl-[acp] + NADPH <=> a (R)-3-hydroxy-cis-vaccenoyl-[acp] + NADP(+)  (intracellular)
   Genes: MetaCyc_GI5K_1626_MONOMER

493. MNXR23893_i, EC 4.2.1.59
   a (R)-3-hydroxy-cis-vaccenoyl-[acp] <=> a cis-vaccen-2-enoyl-[acp] + H2O  (intracellular)

494. MNXR64031_i, EC 1.1.1.100
   H(+) + a cis,cis-delta13,25-3-oxo-C44:2-[acp] + NADPH <=> a cis,cis-delta13,25-3-hydroxyC44:2-[acp] + NADP(+)  (intracellular)
   Genes: MetaCyc_GI5K_1626_MONOMER or MetaCyc_GI5K_185_MONOMER or MetaCyc_GI5K_2080_MONOMER or MetaCyc_GI5K_4637_MONOMER or MetaCyc_GI5K_5168_MONOMER

495. MNXR64012_i, EC 1.1.1.100
   H(+) + a cis-delta19-3-oxo-C38:1-[acp] + NADPH <=> a cis-delta19-3-hydroxyC38:1-[acp] + NADP(+)  (intracellular)
   Genes: MetaCyc_GI5K_1626_MONOMER

496. MNXR23876_i, EC 1.3.1.39
   H(+) + NADPH + a trans dodec-2-enoyl-[acp] <=> NADP(+) + a dodecanoyl-[acp]  (intracellular)

497. MNXR23952_i, EC 1.3.1.9
   H(+) + NADH(2-) + a trans dodec-2-enoyl-[acp] <=> a dodecanoyl-[acp] + NAD(+)  (intracellular)

498. MNXR63796_i, EC 2.3.1.41
   H(+) + a dodecanoyl-[acp] + malonyl-CoA <=> CoA + CO(2) + a 3-oxo-myristoyl-[acp]  (intracellular)
   Genes: MetaCyc_GI5K_5570_MONOMER or MetaCyc_GI5K_101_MONOMER or MetaCyc_GI5K_778_MONOMER or MetaCyc_GI5K_1052_MONOMER or MetaCyc_GI5K_1127_MONOMER or MetaCyc_GI5K_1684_MONOMER or MetaCyc_GI5K_2082_MONOMER or MetaCyc_GI5K_2155_MONOMER or MetaCyc_GI5K_2564_MONOMER or MetaCyc_GI5K_2910_MONOMER or MetaCyc_GI5K_3532_MONOMER or MetaCyc_GI5K_3756_MONOMER or MetaCyc_GI5K_4163_MONOMER

499. MNXR23878_i, EC 1.1.1.100
   H(+) + NADPH + a 3-oxo-myristoyl-[acp] <=> NADP(+) + an (3R)-3-hydroxymyristoyl-[acp]  (intracellular)
   Genes: MetaCyc_GI5K_1626_MONOMER

500. MNXR23879_i, EC 4.2.1.59
   H2O + a trans tetradec-2-enoyl-[acp] <=> an (3R)-3-hydroxymyristoyl-[acp]  (intracellular)
   Genes: MetaCyc_GI5K_1383_MONOMER or MetaCyc_GI5K_778_MONOMER or MetaCyc_GI5K_1052_MONOMER or MetaCyc_GI5K_1127_MONOMER or MetaCyc_GI5K_2155_MONOMER or MetaCyc_GI5K_2564_MONOMER or MetaCyc_GI5K_2910_MONOMER

501. MNXR38093_i, EC 2.3.1.191
   H(+) + UDP-2,3-bis(3-hydroxytetradecanoyl)-D-glucosamine(2-) + holo-[acyl-carrier protein] <=> UDP-3-O-[(3R)-3-hydroxytetradecanoyl]-D-glucosamine(1-) + an (3R)-3-hydroxymyristoyl-[acp]  (intracellular)
   Genes: MetaCyc_GI5K_1382_MONOMER

502. MNXR64021_i, EC 1.1.1.100
   H(+) + a cis-delta11-3-oxo-C30:1-[acp] + NADPH <=> a cis-delta11-3-hydroxyC30:1-[acp] + NADP(+)  (intracellular)
   Genes: MetaCyc_GI5K_1626_MONOMER

503. MNXR64035_i, EC 1.1.1.100
   H(+) + a cis-delta9-3-oxo-C28:1-[acp] + NADPH <=> a cis-delta9-3-hydroxyC28:1-[acp] + NADP(+)  (intracellular)
   Genes: MetaCyc_GI5K_1626_MONOMER

504. MNXR64079_i, EC 1.1.1.100
   H(+) + a cis,cis-delta17,29-3-oxo-C48:2-[acp] + NADPH <=> a cis,cis-delta17,29-3-hydroxyC48:2-[acp] + NADP(+)  (intracellular)
   Genes: MetaCyc_GI5K_1626_MONOMER or MetaCyc_GI5K_185_MONOMER or MetaCyc_GI5K_2080_MONOMER or MetaCyc_GI5K_4637_MONOMER or MetaCyc_GI5K_5168_MONOMER

505. MNXR21506_i, EC 1.1.1.100
   H(+) + a 3-oxo-glutaryl-[acp] methyl ester + NADPH <=> a 3R-hydroxyglutaryl-[acp] methyl ester + NADP(+)  (intracellular)
   Genes: MetaCyc_GI5K_1626_MONOMER

506. MNXR21507_i, EC 4.2.1.59
   a 3R-hydroxyglutaryl-[acp] methyl ester <=> an enoylglutaryl-[acp] methyl ester + H2O  (intracellular)

507. MNXR21508_i, EC 1.3.1.10
   H(+) + an enoylglutaryl-[acp] methyl ester + NADPH <=> a glutaryl-[acp] methyl ester + NADP(+)  (intracellular)

508. MNXR37413_i, EC 2.3.1.41
   a 3-oxo-pimelyl-[acp] methyl ester + CO(2) + holo-[acyl-carrier protein] <=> a glutaryl-[acp] methyl ester + a malonyl-[acp]  (intracellular)
   Genes: MetaCyc_GI5K_101_MONOMER or MetaCyc_GI5K_1684_MONOMER or MetaCyc_GI5K_2082_MONOMER or MetaCyc_GI5K_3532_MONOMER or MetaCyc_GI5K_3756_MONOMER or MetaCyc_GI5K_4163_MONOMER

509. MNXR37880_i, EC 2.3.1.41
   CO(2) + a 3-oxo-hexanoyl-[acp] + holo-[acyl-carrier protein] <=> a butyryl-[acp] + a malonyl-[acp]  (intracellular)
   Genes: MetaCyc_GI5K_101_MONOMER or MetaCyc_GI5K_1684_MONOMER or MetaCyc_GI5K_2082_MONOMER or MetaCyc_GI5K_3532_MONOMER or MetaCyc_GI5K_3756_MONOMER or MetaCyc_GI5K_4163_MONOMER

510. MNXR23862_i, EC 1.3.1.39
   H(+) + NADPH + a crotonyl-[acp] <=> NADP(+) + a butyryl-[acp]  (intracellular)
   Genes: MetaCyc_GI5K_778_MONOMER or MetaCyc_GI5K_1052_MONOMER or MetaCyc_GI5K_1127_MONOMER or MetaCyc_GI5K_2155_MONOMER or MetaCyc_GI5K_2564_MONOMER or MetaCyc_GI5K_2910_MONOMER

511. MNXR62129_i, EC 2.3.1.184
   H(+) + 5'-S-methyl-5'-thioadenosine + N-butyryl-L-homoserine lactone + holo-[acyl-carrier protein] <=> S-adenosyl-L-methionine + a butyryl-[acp]  (intracellular)

512. MNXR23948_i, EC 1.3.1.9
   H(+) + NADH(2-) + a crotonyl-[acp] <=> a butyryl-[acp] + NAD(+)  (intracellular)

513. MNXR63792_i, EC 2.3.1.41
   H(+) + a butyryl-[acp] + malonyl-CoA <=> CoA + CO(2) + a 3-oxo-hexanoyl-[acp]  (intracellular)
   Genes: MetaCyc_GI5K_5570_MONOMER or MetaCyc_GI5K_101_MONOMER or MetaCyc_GI5K_778_MONOMER or MetaCyc_GI5K_1052_MONOMER or MetaCyc_GI5K_1127_MONOMER or MetaCyc_GI5K_1684_MONOMER or MetaCyc_GI5K_2082_MONOMER or MetaCyc_GI5K_2155_MONOMER or MetaCyc_GI5K_2564_MONOMER or MetaCyc_GI5K_2910_MONOMER or MetaCyc_GI5K_3532_MONOMER or MetaCyc_GI5K_3756_MONOMER or MetaCyc_GI5K_4163_MONOMER

514. MNXR63219_i
   H(+) + a 2(R)-hydroperoxy fatty acid <=> CO(2) + H2O + fatty aldehyde  (intracellular)

515. MNXR22886_i, EC 4.1.1.72
   H(+) + 3-methyl-2-oxobutanoate <=> CO(2) + isobutyraldehyde  (intracellular)

516. MNXR7076_i, EC 4.1.1.68
   H(+) + (3E)-5-oxopent-3-ene-1,2,5-tricarboxylate <=> CO(2) + 2-oxohept-3-enedioate  (intracellular)
   Genes: MetaCyc_GI5K_857_MONOMER

517. MNXR61463_i, EC 1.2.4.4
   H(+) + 3-methyl-2-oxobutanoate + an [apo BCAA dehydrogenase E2 protein] N6-lipoyl-L-lysine <=> an [apo BCAA dehydrogenase E2 protein] N6-S-[2-methylpropanoyl]dihydrolipoyl-L-lysine + CO(2)  (intracellular)
   Genes: MetaCyc_GI5K_2874_MONOMER or MetaCyc_GI5K_2875_MONOMER

518. MNXR19382_i, EC 2.3.1.168
   isobutyryl-CoA + an [apo BCAA dehydrogenase E2 protein] N6-dihydrolipoyl-L-lysine <=> an [apo BCAA dehydrogenase E2 protein] N6-S-[2-methylpropanoyl]dihydrolipoyl-L-lysine + CoA  (intracellular)
   Genes: MetaCyc_GI5K_2874_MONOMER or MetaCyc_GI5K_2875_MONOMER

519. 3-methyl-2-oxobutanoate:NAD+ oxidoreductase (CoA-mehtylpropanoylating), EC 1.2.1.25
   CoA + 3-methyl-2-oxobutanoate + NAD(+) <=> NADH(2-) + CO(2) + isobutyryl-CoA  (intracellular)
   Genes: MetaCyc_GI5K_2874_MONOMER or MetaCyc_GI5K_2875_MONOMER

520. MNXR64033_i, EC 2.3.1.41
   a cis-delta7-C26:1-[acp] + a malonyl-[acp] <=> a cis-delta9-3-oxo-C28:1-[acp] + CO(2) + holo-[acyl-carrier protein]  (intracellular)
   Genes: MetaCyc_GI5K_101_MONOMER or MetaCyc_GI5K_1684_MONOMER or MetaCyc_GI5K_2082_MONOMER or MetaCyc_GI5K_3532_MONOMER or MetaCyc_GI5K_3756_MONOMER or MetaCyc_GI5K_4163_MONOMER

521. MNXR62128_i, EC 2.3.1.184
   H(+) + 5'-S-methyl-5'-thioadenosine + N-(3-oxododecanoyl)homoserine lactone + holo-[acyl-carrier protein] <=> S-adenosyl-L-methionine + a 3-oxo-dodecanoyl-[acp]  (intracellular)
   Genes: MetaCyc_GI5K_1535_MONOMER

522. MNXR4115_i, EC 2.1.1.130
   H(+) + precorrin-3A(7-) + S-adenosyl-L-homocysteine <=> S-adenosyl-L-methionine + precorrin-2(7-)  (intracellular)
   Genes: MetaCyc_GI5K_2144_MONOMER

523. MNXR62126_i, EC 2.3.1.184
   H(+) + 5'-S-methyl-5'-thioadenosine + AAI + holo-[acyl-carrier protein] <=> S-adenosyl-L-methionine + a 3-oxo-octanoyl-[acp]  (intracellular)

524. MNXR23868_i, EC 1.1.1.100
   H(+) + NADPH + a 3-oxo-octanoyl-[acp] <=> a (R)-3-hydroxyoctanoyl-[acp] + NADP(+)  (intracellular)
   Genes: MetaCyc_GI5K_1626_MONOMER

525. MNXR20007_i, EC 4.2.1.59
   H2O + a trans oct-2-enoyl-[acp] <=> a (R)-3-hydroxyoctanoyl-[acp]  (intracellular)

526. MNXR23888_i, EC 1.1.1.100
   H(+) + a 3-oxo-petroslinoyl-[acp] + NADPH <=> a (R)-3-hydroxypetroselinoyl-[acp] + NADP(+)  (intracellular)
   Genes: MetaCyc_GI5K_1626_MONOMER

527. MNXR23889_i, EC 4.2.1.-
   a petrosel-2-enoyl-[acp] + H2O <=> a (R)-3-hydroxypetroselinoyl-[acp]  (intracellular)

528. MNXR64039_i, EC 1.1.1.100
   H(+) + a cis-delta13-3-oxo-C32:1-[acp] + NADPH <=> a cis-delta13-3-hydroxyC32:1-[acp] + NADP(+)  (intracellular)
   Genes: MetaCyc_GI5K_1626_MONOMER

529. MNXR23866_i, EC 1.3.1.39
   H(+) + NADPH + a trans hex-2-enoyl-[acp] <=> NADP(+) + a hexanoyl-[acp]  (intracellular)

530. MNXR23949_i, EC 1.3.1.9
   H(+) + NADH(2-) + a trans hex-2-enoyl-[acp] <=> a hexanoyl-[acp] + NAD(+)  (intracellular)

531. MNXR63793_i, EC 2.3.1.41
   H(+) + a hexanoyl-[acp] + malonyl-CoA <=> CoA + CO(2) + a 3-oxo-octanoyl-[acp]  (intracellular)
   Genes: MetaCyc_GI5K_5570_MONOMER or MetaCyc_GI5K_101_MONOMER or MetaCyc_GI5K_778_MONOMER or MetaCyc_GI5K_1052_MONOMER or MetaCyc_GI5K_1127_MONOMER or MetaCyc_GI5K_1684_MONOMER or MetaCyc_GI5K_2082_MONOMER or MetaCyc_GI5K_2155_MONOMER or MetaCyc_GI5K_2564_MONOMER or MetaCyc_GI5K_2910_MONOMER or MetaCyc_GI5K_3532_MONOMER or MetaCyc_GI5K_3756_MONOMER or MetaCyc_GI5K_4163_MONOMER

532. MNXR64084_i, EC 2.3.1.41
   a cis-delta15-C34:1-[acp] + a malonyl-[acp] <=> a cis-delta17-3-oxo-C36:1-[acp] + CO(2) + holo-[acyl-carrier protein]  (intracellular)
   Genes: MetaCyc_GI5K_101_MONOMER or MetaCyc_GI5K_1684_MONOMER or MetaCyc_GI5K_2082_MONOMER or MetaCyc_GI5K_3532_MONOMER or MetaCyc_GI5K_3756_MONOMER or MetaCyc_GI5K_4163_MONOMER

533. MNXR63775_i, EC 3.1.2.14
   H2O + a stearoyl-[acp] <=> H(+) + stearate + holo-[acyl-carrier protein]  (intracellular)

534. MNXR37315_i, EC 2.3.1.41
   a 3-oxo-cis-Δ7-tetradecenoyl-[acp] + CO(2) + holo-[acyl-carrier protein] <=> a cis-Δ5-dodecenoyl-[acp] + a malonyl-[acp]  (intracellular)
   Genes: MetaCyc_GI5K_5570_MONOMER or MetaCyc_GI5K_101_MONOMER or MetaCyc_GI5K_1684_MONOMER or MetaCyc_GI5K_2082_MONOMER or MetaCyc_GI5K_3532_MONOMER or MetaCyc_GI5K_3756_MONOMER or MetaCyc_GI5K_4163_MONOMER

535. MNXR24132_i, EC 1.3.1.10
   H(+) + a trans-Δ3-cis-Δ5-dodecenoyl-[acp] + NADPH <=> a cis-Δ5-dodecenoyl-[acp] + NADP(+)  (intracellular)

536. MNXR64051_i, EC 1.1.1.100
   H(+) + a cis-delta15-3-oxo-C34:1-[acp] + NADPH <=> a cis-delta15-3-hydroxyC34:1-[acp] + NADP(+)  (intracellular)
   Genes: MetaCyc_GI5K_1626_MONOMER

537. MNXR64059_i, EC 1.1.1.100
   H(+) + a cis,cis-delta19,37-3-oxo-C56:2-[acp] + NADPH <=> a cis,cis-delta19,37-3-hydroxy-C56:2-[acp] + NADP(+)  (intracellular)
   Genes: MetaCyc_GI5K_1626_MONOMER or MetaCyc_GI5K_185_MONOMER or MetaCyc_GI5K_2080_MONOMER or MetaCyc_GI5K_4637_MONOMER or MetaCyc_GI5K_5168_MONOMER

538. MNXR64065_i, EC 1.1.1.100
   H(+) + a cis,cis-delta15,27-3-oxo-C46:2-[acp] + NADPH <=> a cis,cis-delta15,27-3-hydroxyC46:2-[acp] + NADP(+)  (intracellular)
   Genes: MetaCyc_GI5K_1626_MONOMER or MetaCyc_GI5K_185_MONOMER or MetaCyc_GI5K_2080_MONOMER or MetaCyc_GI5K_4637_MONOMER or MetaCyc_GI5K_5168_MONOMER

539. MNXR64073_i, EC 1.1.1.100
   H(+) + a cis,cis-delta9,27-3-oxo-C46:2-[acp] + NADPH <=> a cis,cis-delta9,27-3-hydroxyC46:2-[acp] + NADP(+)  (intracellular)
   Genes: MetaCyc_GI5K_1626_MONOMER or MetaCyc_GI5K_185_MONOMER or MetaCyc_GI5K_2080_MONOMER or MetaCyc_GI5K_4637_MONOMER or MetaCyc_GI5K_5168_MONOMER

540. MNXR64052_i, EC 1.1.1.100
   H(+) + a cis-delta7-3-oxo-C26:1-[acp] + NADPH <=> a cis-delta7-3-hydroxyC26:1-[acp] + NADP(+)  (intracellular)
   Genes: MetaCyc_GI5K_1626_MONOMER

541. MNXR64011_i, EC 1.1.1.100
   H(+) + a cis,cis-delta13,31-3-oxo-C50:2-[acp] + NADPH <=> a cis,cis-delta13,31-3-hydroxy C50:2-[acp] + NADP(+)  (intracellular)
   Genes: MetaCyc_GI5K_1626_MONOMER or MetaCyc_GI5K_185_MONOMER or MetaCyc_GI5K_2080_MONOMER or MetaCyc_GI5K_4637_MONOMER or MetaCyc_GI5K_5168_MONOMER

542. MNXR64037_i, EC 1.1.1.100
   H(+) + a cis,cis-delta9,21-3-oxo-C40:2-[acp] + NADPH <=> a cis,cis-delta9,21-3-hydroxyC40:2-[acp] + NADP(+)  (intracellular)
   Genes: MetaCyc_GI5K_1626_MONOMER or MetaCyc_GI5K_185_MONOMER or MetaCyc_GI5K_2080_MONOMER or MetaCyc_GI5K_4637_MONOMER or MetaCyc_GI5K_5168_MONOMER

543. MNXR64025_i, EC 1.1.1.100
   H(+) + a cis,cis-delta17,35-3-oxo-C54:2-[acp] + NADPH <=> a cis,cis-delta17,35-3-hydroxyC54:2-[acp] + NADP(+)  (intracellular)
   Genes: MetaCyc_GI5K_1626_MONOMER or MetaCyc_GI5K_185_MONOMER or MetaCyc_GI5K_2080_MONOMER or MetaCyc_GI5K_4637_MONOMER or MetaCyc_GI5K_5168_MONOMER

544. MNXR64058_i, EC 1.1.1.100
   H(+) + a cis,cis-delta5,17-3-oxo-C36:2-[acp] + NADPH <=> a cis,cis-delta5,17-3-hydroxyC36:2[acp] + NADP(+)  (intracellular)
   Genes: MetaCyc_GI5K_1626_MONOMER or MetaCyc_GI5K_185_MONOMER or MetaCyc_GI5K_2080_MONOMER or MetaCyc_GI5K_4637_MONOMER or MetaCyc_GI5K_5168_MONOMER

545. MNXR64075_i, EC 1.1.1.100
   H(+) + a cis,cis-delta11,23-3-oxo-C42:2-[acp] + NADPH <=> a cis,cis-delta11,23-3-hydroxyC42:2-[acp] + NADP(+)  (intracellular)
   Genes: MetaCyc_GI5K_1626_MONOMER or MetaCyc_GI5K_185_MONOMER or MetaCyc_GI5K_2080_MONOMER or MetaCyc_GI5K_4637_MONOMER or MetaCyc_GI5K_5168_MONOMER

546. MNXR62701_i
   H(+) + NADPH + selenodiglutathione(2-) <=> H(+) + NADP(+) + glutathione + glutathioselenol(1-)  (intracellular)

547. S-(2-Hydroxyacyl)glutathione hydrolase, EC 3.1.2.6
   H2O + S-(2-hydroxyacyl)glutathione <=> glutathione + 2-hydroxy carboxylate  (intracellular)
   Genes: MetaCyc_GI5K_3316_MONOMER

548. MNXR62674_i, EC 1.8.4.9
   3 H(+) + selenous acid + AMP + glutathione disulfide(2-) <=> 2 H(+) + adenosine 5'-phosphoselenate + 2 glutathione  (intracellular)

549. MNXR23095_i
   glutathione + intracellular S0 <=> S-sulfanylglutathionate(1-)  (intracellular)

550. MNXR37333_i
   2 H(+) + 2 S-sulfanylglutathionate(1-) <=> bisorganyltrisulfane + hydrogen sulfide  (intracellular)

551. MNXR63158_i, EC 2.5.1.18
   glutathione + 4-hydroxynon-2-enal <=> 4-hydroxy-2-nonenal-glutathione conjugate  (intracellular)
   Genes: MetaCyc_GI5K_492_MONOMER or MetaCyc_GI5K_1821_MONOMER or MetaCyc_GI5K_2010_MONOMER or MetaCyc_GI5K_2227_MONOMER or MetaCyc_GI5K_2244_MONOMER or MetaCyc_GI5K_2650_MONOMER or MetaCyc_GI5K_3235_MONOMER or MetaCyc_GI5K_3485_MONOMER or MetaCyc_GI5K_3971_MONOMER or MetaCyc_GI5K_4127_MONOMER or MetaCyc_GI5K_4649_MONOMER

552. MNXR61974_i, EC 2.5.1.18
   H(+) + 2,4-dinitrophenyl-S-glutathione + Cl(-) <=> 1-chloro-2,4-dinitrobenzene + glutathione  (intracellular)
   Genes: MetaCyc_GI5K_492_MONOMER or MetaCyc_GI5K_1821_MONOMER or MetaCyc_GI5K_2010_MONOMER or MetaCyc_GI5K_2227_MONOMER or MetaCyc_GI5K_2244_MONOMER or MetaCyc_GI5K_2650_MONOMER or MetaCyc_GI5K_3235_MONOMER or MetaCyc_GI5K_3485_MONOMER or MetaCyc_GI5K_3971_MONOMER or MetaCyc_GI5K_4127_MONOMER or MetaCyc_GI5K_4649_MONOMER

553. MNXR20437_i, EC 2.5.1.18
   glutathione + RX <=> HX + a glutathione-toxin conjugate  (intracellular)
   Genes: MetaCyc_GI5K_492_MONOMER or MetaCyc_GI5K_1821_MONOMER or MetaCyc_GI5K_2010_MONOMER or MetaCyc_GI5K_2227_MONOMER or MetaCyc_GI5K_2244_MONOMER or MetaCyc_GI5K_2650_MONOMER or MetaCyc_GI5K_3235_MONOMER or MetaCyc_GI5K_3485_MONOMER or MetaCyc_GI5K_3971_MONOMER or MetaCyc_GI5K_4127_MONOMER or MetaCyc_GI5K_4649_MONOMER

554. MNXR37828_i, EC 1.14.13.-
   3 H(+) + NADP(+) + divinyl protochlorophyllide a <=> NADPH + 131-oxo-magnesium-protoporphyrin IX 13-monomethyl ester  (intracellular)

555. MNXR37827_i, EC 1.14.13.-
   3 H(+) + NADP(+) + 131-oxo-magnesium-protoporphyrin IX 13-monomethyl ester <=> NADPH + 131-hydroxy-magnesium-protoporphyrin IX 13-monomethyl ester  (intracellular)

556. MNXR52397_i, EC 1.14.13.-
   H2O + NADPH + magnesium-protoporphyrin IX 13-monomethyl ester <=> 3 H(+) + NADP(+) + 131-hydroxy-magnesium-protoporphyrin IX 13-monomethyl ester  (intracellular)

557. MNXR63284_i, EC 1.1.1.36
   H(+) + NADPH + acetoacetyl-CoA <=> (R)-3-hydroxybutanoyl-CoA(4-) + NADP(+)  (intracellular)
   Genes: MetaCyc_GI5K_2080_MONOMER

558. MNXR24265_i, EC 1.6.5.-
   3 H(+) + methyl-1,4-benzoquinone + NADPH <=> methyl-1,4-benzoquinol + NADP(+)  (intracellular)
   Genes: MetaCyc_GI5K_5364_MONOMER

559. NADPH:quinone oxidoreductase, EC 1.6.5.10, 1.6.5.2
   H(+) + a quinone + NADPH <=> a quinol + NADP(+)  (intracellular)
   Genes: MetaCyc_GI5K_23_MONOMER or MetaCyc_GI5K_2395_MONOMER or MetaCyc_GI5K_3911_MONOMER or MetaCyc_GI5K_5364_MONOMER

560. MNXR37177_i, EC 1.1.5.4
   a quinone + (S)-malate <=> a quinol + oxaloacetate  (intracellular)
   Genes: MetaCyc_GI5K_1540_MONOMER or MetaCyc_GI5K_1559_MONOMER or MetaCyc_GI5K_5011_MONOMER

561. MNXR61478_i, EC 2.3.3.5
   H2O + oxaloacetate + propanoyl-CoA <=> H(+) + CoA + (2S,3S)-2-methylcitrate(3-)  (intracellular)
   Genes: MetaCyc_GI5K_4383_MONOMER

562. MNXR33677_i, EC 4.2.1.79
   (Z)-but-2-ene-1,2,3-tricarboxylate + H2O <=> (2S,3S)-2-methylcitrate(3-)  (intracellular)
   Genes: MetaCyc_GI5K_4386_MONOMER

563. N,N-dimethyl-1,4-phenylenediamine, aniline:NADP+ oxidoreductase, EC 1.7.1.6
   2 H(+) + 4-(dimethylamino)azobenzene + 2 NADPH <=> N,N-dimethyl-1,4-phenylenediamine + 2 NADP(+) + aniline  (intracellular)
   Genes: MetaCyc_GI5K_3164_MONOMER

564. RXN-14040
   2 reduced ferredoxin + NADP(+) + H(+) <=> 2 oxidized ferredoxin + NADPH  (intracellular)
   Genes: MetaCyc_GI5K_1616_MONOMER

565. Ferredoxin:NADP+ oxidoreductase, EC 1.18.1.2
   H(+) + 2 reduced ferredoxin + NADP(+) <=> 2 oxidized ferredoxin + NADPH  (intracellular)

566. reduced-riboflavin:NADP+ oxidoreductase, EC 1.5.1.30, 1.5.1.41
   2 H(+) + riboflavin + NADPH <=> H(+) + reduced riboflavin + NADP(+)  (intracellular)
   Genes: MetaCyc_GI5K_1565_MONOMER

567. MNXR20300_i, EC 1.3.1.34
   H(+) + trans-Δ2, cis-Δ4-decadienoyl-CoA + NADPH <=> NADP(+) + trans-dec-2-enoyl-CoA  (intracellular)
   Genes: MetaCyc_GI5K_1954_MONOMER or MetaCyc_GI5K_5198_MONOMER

568. MNXR22954_i, EC 1.3.1.34
   H(+) + NADP(+) + a trans-3-enoyl-CoA <=> a 2-trans-4-cis-dienoyl-CoA + NADPH  (intracellular)
   Genes: MetaCyc_GI5K_1954_MONOMER or MetaCyc_GI5K_5198_MONOMER

569. MNXR32099_i, EC 1.3.1.54
   H(+) + NADPH + precorrin-6A <=> NADP(+) + precorrin-6B  (intracellular)
   Genes: MetaCyc_GI5K_2139_MONOMER

570. RXN-14014
   (4S)-4-hydroxy-2,3,4,5-tetrahydro-(2S)-dipicolinate + NADPH + H(+) <=> (S)-2,3,4,5-tetrahydrodipicolinate(2-) + NADP(+) + H2O  (intracellular)
   Genes: MetaCyc_GI5K_5141_MONOMER

571. RXN-14050
   1-pyrroline-3-hydroxy-5-carboxylate + NADP(+) + 2 H2O <=> NADPH + H(+) + 4-hydroxy-L-glutamate: C5H8NO5  (intracellular)
   Genes: MetaCyc_GI5K_4398_MONOMER

572. Hg:NADP+ oxidoreductase, EC 1.16.1.1
   H(+) + mercury(0) + NADP(+) <=> Hg(2+) + NADPH  (intracellular)
   Genes: MetaCyc_GI5K_1238_MONOMER

573. MNXR61626_i, EC 1.1.1.157
   H(+) + NADPH + acetoacetyl-CoA <=> (S)-3-hydroxybutanoyl-CoA(4-) + NADP(+)  (intracellular)
   Genes: MetaCyc_GI5K_1438_MONOMER or MetaCyc_GI5K_3513_MONOMER or MetaCyc_GI5K_5790_MONOMER

574. MNXR62429_i, EC 1.1.1.35
   H(+) + NADH(2-) + acetoacetyl-CoA <=> (S)-3-hydroxybutanoyl-CoA(4-) + NAD(+)  (intracellular)
   Genes: MetaCyc_GI5K_3398_MONOMER or MetaCyc_GI5K_5585_MONOMER or MetaCyc_GI5K_2032_MONOMER

575. RXN0-7024
   (-)-ureidoglycolate + NAD(+) <=> oxalurate + NADH(2-) + H(+)  (intracellular)

576. MNXR9877_i, EC 3.6.1.18, 3.6.1.22, 3.6.1.9
   2 H(+) + AMP + NMNH <=> NADH(2-) + H2O  (intracellular)
   Genes: MetaCyc_GI5K_3306_MONOMER

577. MNXR22348_i
   NADH(2-) + H2O <=> (6S)-6beta-hydroxy-1,4,5,6-tetrahydronicotinamide adenine dinucleotide  (intracellular)

578. MNXR22349_i
   NADH(2-) + H2O <=> (6R)-6beta-hydroxy-1,4,5,6-tetrahydronicotinamide adenine dinucleotide  (intracellular)

579. acetyl-CoA:acetoin O-acetyltransferase, EC 2.3.1.190
   H(+) + NADH(2-) + acetyl-CoA(4-) + acetaldehyde <=> CoA + acetoin + NAD(+)  (intracellular)

580. FADH2:NAD+ oxidoreductase, EC 1.5.1.37, 1.5.1.45
   2 H(+) + NADH(2-) + FAD <=> H(+) + FADH2 + NAD(+)  (intracellular)
   Genes: MetaCyc_GI5K_885_MONOMER

581. MNXR23954_i, EC 1.3.1.9
   H(+) + NADH(2-) + a trans hexadecenoyl-[acp] <=> a palmitoyl-[acp] + NAD(+)  (intracellular)

582. MNXR62331_i, EC 1.2.1.27
   H(+) + NADH(2-) + bicarbonate + propanoyl-CoA <=> CoA + H2O + NAD(+) + (S)-methylmalonate semialdehyde  (intracellular)

583. RXN-14056
   (R)-methylmalonate-semialdehyde <=> (S)-methylmalonate semialdehyde  (intracellular)

584. MNXR62610_i, EC 1.1.1.35
   H(+) + NADH(2-) + 3-oxodecanoyl-CoA <=> (S)-3-hydroxydecanoyl-CoA + NAD(+)  (intracellular)
   Genes: MetaCyc_GI5K_3398_MONOMER or MetaCyc_GI5K_5585_MONOMER or MetaCyc_GI5K_2032_MONOMER

585. mannitol:NAD+ 1-oxidoreductase, EC 1.1.1.255
   H(+) + NADH(2-) + D-mannopyranose <=> D-mannitol + NAD(+)  (intracellular)
   Genes: MetaCyc_GI5K_2787_MONOMER

586. MNXR20535_i, EC 1.1.1.67
   H(+) + NADH(2-) + keto-D-fructose <=> D-mannitol + NAD(+)  (intracellular)
   Genes: MetaCyc_GI5K_2787_MONOMER

587. MNXR62629_i, EC 1.1.1.35
   H(+) + NADH(2-) + 3-oxohexanoyl-CoA <=> (S)-3-hydroxyhexanoyl-CoA + NAD(+)  (intracellular)
   Genes: MetaCyc_GI5K_3398_MONOMER or MetaCyc_GI5K_5585_MONOMER or MetaCyc_GI5K_2032_MONOMER

588. MNXR21331_i, EC 1.1.1.35
   H(+) + NADH(2-) + 4-hydroxybenzoyl-acetyl-CoA <=> 3-(4-hydroxyphenyl)-3-hydroxy-propionyl-CoA + NAD(+)  (intracellular)
   Genes: MetaCyc_GI5K_3398_MONOMER or MetaCyc_GI5K_5585_MONOMER or MetaCyc_GI5K_2032_MONOMER

589. MNXR21330_i, EC 4.2.1.17
   H2O + 4-coumaroyl-CoA <=> 3-(4-hydroxyphenyl)-3-hydroxy-propionyl-CoA  (intracellular)
   Genes: MetaCyc_GI5K_2158_MONOMER or MetaCyc_GI5K_2293_MONOMER or MetaCyc_GI5K_4139_MONOMER or MetaCyc_GI5K_4437_MONOMER or MetaCyc_GI5K_4577_MONOMER or MetaCyc_GI5K_5369_MONOMER or MetaCyc_GI5K_1437_MONOMER or MetaCyc_GI5K_1585_MONOMER or MetaCyc_GI5K_2207_MONOMER or MetaCyc_GI5K_3308_MONOMER or MetaCyc_GI5K_3387_MONOMER or MetaCyc_GI5K_3512_MONOMER or MetaCyc_GI5K_3895_MONOMER or MetaCyc_GI5K_4436_MONOMER

590. MNXR22345_i, EC 1.1.1.35
   H(+) + NADH(2-) + 3-[(3aS,4S,5R,7aS)-5-hydroxy-7a-methyl-1-oxo-octahydro-1H-inden-4-yl]-3-oxopropanoyl-CoA <=> NAD(+) + 3-[(3aS,4S,5R,7aS)-5-hydroxy-7a-methyl-1-oxo-octahydro-1H-inden-4-yl]-3-hydroxypropanoyl-CoA  (intracellular)
   Genes: MetaCyc_GI5K_3398_MONOMER or MetaCyc_GI5K_5585_MONOMER or MetaCyc_GI5K_2032_MONOMER

591. MNXR22344_i, EC 4.2.1.-
   H2O + (2E)-3-[(3aS,4S,5R,7aS)-5-hydroxy-7a-methyl-1-oxo-octahydro-1H-inden-4-yl]prop-2-enoyl-CoA <=> 3-[(3aS,4S,5R,7aS)-5-hydroxy-7a-methyl-1-oxo-octahydro-1H-inden-4-yl]-3-hydroxypropanoyl-CoA  (intracellular)

592. MNXR62675_i, EC 1.2.1.-
   H(+) + NADH(2-) + propanoyl-CoA <=> CoA + NAD(+) + propanal  (intracellular)

593. MNXR22324_i, EC 1.1.1.35
   H(+) + NADH(2-) + 3,22-dioxochol-4-en-24-oyl-CoA <=> NAD(+) + 22-hydroxy-3-oxochol-4-en-24-oyl-CoA  (intracellular)
   Genes: MetaCyc_GI5K_3398_MONOMER or MetaCyc_GI5K_5585_MONOMER or MetaCyc_GI5K_2032_MONOMER

594. MNXR22320_i, EC 1.1.1.35
   H(+) + NADH(2-) + 3,24-dioxocholest-4-en-26-oyl-CoA <=> NAD(+) + 24-hydroxy-3-oxocholest-4-en-26-oyl-CoA  (intracellular)
   Genes: MetaCyc_GI5K_3398_MONOMER or MetaCyc_GI5K_5585_MONOMER or MetaCyc_GI5K_2032_MONOMER

595. MNXR22342_i, EC 1.1.1.145
   H(+) + NADPH + 3-[(3aS,4S,7aS)-7a-methyl-1,5-dioxo-octahydro-1H-inden-4-yl]propanoyl-CoA <=> 5-hydroxy-3-[(3aS,4S,5R,7aS)-7a-methyl-1,5-dioxo-octahydro-1H-inden-4-yl]propanoyl-CoA + NADP(+)  (intracellular)

596. MNXR62680_i, EC 1.3.99.-
   AH2 + (2E)-3-[(3aS,4S,5R,7aS)-5-hydroxy-7a-methyl-1-oxo-octahydro-1H-inden-4-yl]prop-2-enoyl-CoA <=> 5-hydroxy-3-[(3aS,4S,5R,7aS)-7a-methyl-1,5-dioxo-octahydro-1H-inden-4-yl]propanoyl-CoA + an oxidized electron acceptor  (intracellular)
   Genes: MetaCyc_GI5K_4138_MONOMER

597. MNXR62000_i
   pyruvate + AH2 <=> (S)-lactate + an oxidized electron acceptor  (intracellular)
   Genes: MetaCyc_GI5K_2746_MONOMER

598. MNXR63686_i, EC 1.1.1.-
   H(+) + 2-dehydro-L-idonate + AH2 <=> L-sorbosone 2,6-lactone + H2O + an oxidized electron acceptor  (intracellular)
   Genes: MetaCyc_GI5K_2715_MONOMER

599. MNXR63616_i
   L-xylo-hexos-2-ulose <=> L-sorbosone 2,6-lactone  (intracellular)

600. MNXR64196_i, EC 2.3.1.117
   H2O + (S)-2,3,4,5-tetrahydrodipicolinate(2-) + succinyl-CoA <=> CoA + L-2-succinylamino-6-oxoheptanedioate(3-)  (intracellular)
   Genes: MetaCyc_GI5K_1362_MONOMER

601. MNXR64009_i, EC 2.3.1.41
   a cis-delta17-C36:1-[acp] + a malonyl-[acp] <=> a cis-delta19-3-oxo-C38:1-[acp] + CO(2) + holo-[acyl-carrier protein]  (intracellular)
   Genes: MetaCyc_GI5K_101_MONOMER or MetaCyc_GI5K_1684_MONOMER or MetaCyc_GI5K_2082_MONOMER or MetaCyc_GI5K_3532_MONOMER or MetaCyc_GI5K_3756_MONOMER or MetaCyc_GI5K_4163_MONOMER

602. MNXR64020_i, EC 2.3.1.41
   a cis-delta11-3-oxo-C30:1-[acp] + CO(2) + holo-[acyl-carrier protein] <=> a cis-delta9-C28:1-[acp] + a malonyl-[acp]  (intracellular)
   Genes: MetaCyc_GI5K_101_MONOMER or MetaCyc_GI5K_1684_MONOMER or MetaCyc_GI5K_2082_MONOMER or MetaCyc_GI5K_3532_MONOMER or MetaCyc_GI5K_3756_MONOMER or MetaCyc_GI5K_4163_MONOMER

603. MNXR64045_i, EC 2.3.1.41
   a cis-delta5-C24:1-[acp] + a malonyl-[acp] <=> a cis-delta7-3-oxo-C26:1-[acp] + CO(2) + holo-[acyl-carrier protein]  (intracellular)
   Genes: MetaCyc_GI5K_101_MONOMER or MetaCyc_GI5K_1684_MONOMER or MetaCyc_GI5K_2082_MONOMER or MetaCyc_GI5K_3532_MONOMER or MetaCyc_GI5K_3756_MONOMER or MetaCyc_GI5K_4163_MONOMER

604. MNXR37885_i, EC 2.3.1.41
   CO(2) + a 3-oxo-palmitoyl-[acp] + holo-[acyl-carrier protein] <=> a myristoyl-[acp] + a malonyl-[acp]  (intracellular)

605. MNXR64034_i, EC 2.3.1.41
   a cis-delta11-C30:1-[acp] + a malonyl-[acp] <=> a cis-delta13-3-oxo-C32:1-[acp] + CO(2) + holo-[acyl-carrier protein]  (intracellular)
   Genes: MetaCyc_GI5K_101_MONOMER or MetaCyc_GI5K_1684_MONOMER or MetaCyc_GI5K_2082_MONOMER or MetaCyc_GI5K_3532_MONOMER or MetaCyc_GI5K_3756_MONOMER or MetaCyc_GI5K_4163_MONOMER

606. MNXR64047_i, EC 2.3.1.41
   a cis-delta13-C32:1-[acp] + a malonyl-[acp] <=> a cis-delta15-3-oxo-C34:1-[acp] + CO(2) + holo-[acyl-carrier protein]  (intracellular)
   Genes: MetaCyc_GI5K_101_MONOMER or MetaCyc_GI5K_1684_MONOMER or MetaCyc_GI5K_2082_MONOMER or MetaCyc_GI5K_3532_MONOMER or MetaCyc_GI5K_3756_MONOMER or MetaCyc_GI5K_4163_MONOMER